One subsystem of Generated by homology with MetaCyc database (JunGeng/Microbiota-D3), a genome-scale metabolic model of Ruminococcus sp. 5: 3 reactions and 8 genes.

1. (S)-2-aceto-2-hydroxybutanoate synthase;acetohydroxybutanoate synthase;pyruvate:2-oxobutanoate acetaldehydetransferase (decarboxylating), EC 2.2.1.6
   2-oxobutanoate + H+ + pyruvate -> (S)-2-aceto-2-hydroxybutanoate + CO2  (system)
   Genes: WP_008703485.1 or WP_008704845.1 or WP_008705384.1 or WP_008706797.1 or WP_008706798.1

2. (R)-2,3-dihydroxy-3-methylpentanoate isomeroreductase;(R)-2,3-dihydroxy-3-methylpentanoate:NADP+ oxidoreductase (isomerizing), EC 1.1.1.86
   (S)-2-aceto-2-hydroxybutanoate + NADPH + H+ -> (R)-2,3-dihydroxy-3-methylpentanoate + NADP+  (system)
   Genes: WP_008704844.1

3. 2,3-dihydroxy-3-methylvalerate hydro-lyase;(R)-2,3-dihydroxy-3-methylpentanoate dehydratase;dihydroxy-acid dehydratase, EC 4.2.1.9
   (R)-2,3-dihydroxy-3-methylpentanoate -> (S)-3-methyl-2-oxopentanoate + H2O  (system)
   Genes: WP_008703486.1 or WP_008705235.1

Subsystem: L-isoleucine biosynthesis III